One subsystem of combine_halo_meta100_iML1515_gap_fill_with_core_biomass_without_missing_genes (Halo-GEM), a genome-scale metabolic model of an organism that the file does not name: 6 reactions and 5 genes.

reaction | equation | compartment | EC | gene rule | PMID
5-aminomethyl-2-thiouridine synthase | FAD + 2 H+ + H2O + a 5-carboxymethylaminomethyl-2-thiouridine34 in tRNA -> FADH2 + glyoxylate + a 5-(aminomethyl)-2-thiouridine34 in tRNA | cytosol | - | g2721 | -
5-methylaminomethyl-2-thiouridine-forming methyltransferase | S-Adenosyl-L-methionine + a 5-(aminomethyl)-2-thiouridine34 in tRNA -> S-adenosyl-L-homocysteine + H+ + a 5-[(methylamino)methyl]-2-thiouridine34 in tRNA | cytosol | 2.1.1.61 | g2721 | -
tRNA-specific 2-thiouridylase | ATP + A(H2) + TusE-S-sulfanylcysteine + a tRNA uridine34 -> AMP + an oxidized electron carrier + diphosphate + H+ + TusE-L-cysteine + a 2-thiouridine in tRNA | cytosol | 2.8.1.13 | g3077 | -
5-carboxymethylaminomethyluridine-tRNA synthase | an oxidized electron carrier + glycine + GTP + 5-10-Methylenetetrahydrofolate + H2O + a 2-thiouridine in tRNA -> 7,8-dihydrofolate monoglutamate + A(H2) + GDP + 2 H+ + phosphate + a 5-carboxymethylaminomethyl-2-thiouridine34 in tRNA | cytosol | - | g1898 | -
TusD:TusE sulfurtransferase | C15812 + TusE-L-cysteine -> -Cys- + TusE-S-sulfanylcysteine | cytosol | - | g3840 | -
TusA:TusD sulfurtransferase | C15812 (TusA-Persulfides_c) + -Cys- (TusD-L-cysteine_c) -> -Cys- (TusA-L-cysteine_c) + C15812 (TusD-Persulfides_c) | cytosol | - | g3837 | -

Genes: g2721, g3077, g3837, g3840, g1898

Subsystem: tRNA-uridine 2-thiolation (bacteria)